One subsystem of GCF_020709535.1 (pascalaldo/bigg_models_data), a genome-scale metabolic model of an organism or community that the file does not name: 3 reactions and 1 gene.
The model file names no subsystems; reactions are grouped by the subsystem or pathway that their identifiers have in BiGG, VMH, KEGG or MetaCyc, so a group may be only a fragment of its pathway.

1. Acetyl CoA C acyltransferase  decanoyl CoA, EC 2.3.1.16
   Acetyl-CoA + Decanoyl CoA <-> 3-Oxododecanoyl-CoA + Coenzyme A  (cytosol)

2. Acyl CoA dehydrogenase  decanoyl CoA, EC 1.3.99.3
   Decanoyl CoA + Nicotinamide adenine dinucleotide <-> Trans-Dec-2-enoyl-CoA + H+ + Nicotinamide adenine dinucleotide - reduced  (cytosol)
   Genes: CLOINNGCF_020709535_01535

3. Acyl-CoA dehydrogenase (hexadecanoyl-CoA)
   Nicotinamide adenine dinucleotide + Palmitoyl-CoA (n-C16:0CoA) <-> H+ + Trans-Hexadec-2-enoyl-CoA + Nicotinamide adenine dinucleotide - reduced  (cytosol)
   Genes: CLOINNGCF_020709535_01535

Subsystem: Lipids